# De Novo Triacylglycerol Biosynthesis TG(20:2(11Z,14Z)/22:0/18:4(6Z,9Z,12Z,15Z)) (PW142851)

Organism: Mus musculus
Category: Metabolic
Propagated by homology from PW035651

## Description
A triglyceride (TG, triacylglycerol, TAG, or triacylglyceride) is an ester derived from glycerol and three fatty acids. Triglycerides are the main constituents of body fat in humans and other animals, as well as vegetable fat. They are also present in the blood to enable the bidirectional transference of adipose fat and blood glucose from the liver, and are a major component of human skin oils. (Wikipedia) De novo biosynthesis of triglycerides is also known as the phosphatidic acid pathway, and it is mainly associated with the liver and adipose tissue. All membrane-localized enzymes are coloured dark green in the image. First, dihydroxyacetone phosphate (or glycerone phosphate) from glycolysis is used by the cytosolic enzyme glycerol-3-phosphate dehydrogenase [NAD(+)] to synthesize sn-glycerol 3-phosphate. Second, the mitochondrial outer membrane enzyme glycerol-3-phosphate acyltransferase esterifies an acyl-group to the sn-1 position of sn-glycerol 3-phosphate to form 1-acyl-sn-glycerol 3-phosphate (lysophosphatidic acid or LPA). The next three steps are localized to the endoplasmic reticulum membrane. The enzyme 1-acyl-sn-glycerol-3-phosphate acyltransferase converts LPA into phosphatidic acid (1,2-diacyl-sn-glycerol 3-phosphate) by esterifying an acyl-group to the sn-2 position of the glycerol backbone. Next, magnesium-dependent phosphatidate phosphatase catalyzes the conversion of phosphatidic acid into diacylglycerol. Last, the enzyme diacylglycerol O-acyltransferase synthesizes triacylglycerol from diacylglycerol and a fatty acyl-CoA.

## Reactions among these elements
1. Dihydroxyacetone phosphate + NADH => Glycerol 3-phosphate + NAD; catalyst: Glycerol-3-phosphate dehydrogenase [NAD(+)], cytoplasmic (Gpd1)
2. Eicosadienoyl-CoA + Glycerol 3-phosphate => Coenzyme A + LysoPA(20:2(11Z,14Z)/0:0); catalyst: Glycerol-3-phosphate acyltransferase (Gpam)
3. LysoPA(20:2(11Z,14Z)/0:0) + Docosanoyl-CoA => Coenzyme A + PA(20:2(11Z,14Z)/22:0); catalyst: 1-Acyl-sn-glycerol-3-phosphate acyltransferase (Agpat2)
4. PA(20:2(11Z,14Z)/22:0) + Water => DG(20:2(11Z,14Z)/22:0/0:0) + Phosphate; catalyst: Phosphatidate phosphatase (Lpin1)
5. DG(20:2(11Z,14Z)/22:0/0:0) + Stearidonoyl-CoA => TG(20:2(11Z,14Z)/22:0/18:4(6Z,9Z,12Z,15Z)) + Coenzyme A; catalyst: Diacylglycerol O-acyltransferase

## Proteins
Glycerol-3-phosphate dehydrogenase [NAD(+)], cytoplasmic (Gpd1, P13707); Glycerol-3-phosphate dehydrogenase [NAD(+)], cytoplasmic (Gpd1, Q5DTS5); Glycerol-3-phosphate acyltransferase; 1-acyl-sn-glycerol-3-phosphate acyltransferase

## Genes in the diagram
Gpam, Agpat1, Lpin1, Dgat1

## Metabolites
Coenzyme A; DG(20:2(11Z,14Z)/22:0/0:0); Dihydroxyacetone phosphate; Docosanoyl-CoA; Eicosadienoyl-CoA; Glycerol 3-phosphate; Hydrogen Ion; LysoPA(20:2(11Z,14Z)/0:0); NAD; NADH; PA(20:2(11Z,14Z)/22:0); Phosphate; Stearidonoyl-CoA; TG(20:2(11Z,14Z)/22:0/18:4(6Z,9Z,12Z,15Z)); Water